Starch and sucrose metabolism in Synechocystis sp. PCC 6803
Subsystem of Model_iJN678 (Doeme/ISB18), a genome-scale metabolic model of Synechocystis sp. PCC 6803. It holds 12 reactions and 11 genes.

1. GALK, EC 2.7.1.6
   ATP + D-Galactose => ADP + H+ + alpha-D-Galactose 1-phosphate  (cytosol)

2. Alpha glucosidase (MALT), EC 3.2.1.20
   H2O + Maltose => 2 D-Glucose  (cytosol)
   Genes: sll1676

3. GALU, EC 2.7.7.9
   H+ + UTP + D-Glucose 1-phosphate <=> Diphosphate + UDPglucose  (cytosol)

4. Sucrose phosphate synthase (SPS), EC 2.4.1.14
   D-Fructose 6-phosphate + UDPglucose => H+ + UDP + Sucrose 6-phosphate  (cytosol)
   Genes: sll0045

5. Sucrose-phosphate phosphatase (SPP), EC 3.1.3.24
   H2O + Sucrose 6-phosphate => Phosphate + Sucrose  (cytosol)
   Genes: slr0953

6. 1,4-alpha-glucan branching enzyme (glycogen -> bglycogen) (GLBRAN2), EC 2.4.1.18
   Glycogen => branching glycogen  (cytosol)
   Genes: sll0158

7. Glycogen phosphorylase (GLCP2), EC 2.4.1.1
   Phosphate + branching glycogen => D-Glucose 1-phosphate  (cytosol)
   Genes: (sll1356) or (slr1367)

8. Glucose-1-phosphate adenylyltransferase (GLGC), EC 2.7.7.27
   ATP + H+ + D-Glucose 1-phosphate => Diphosphate + ADPglucose  (cytosol)
   Genes: slr1176

9. Glycogen synthase (ADPGlc) (GLCS1), EC 2.4.1.21
   ADPglucose => ADP + H+ + Glycogen  (cytosol)
   Genes: sll0945 or sll1393

10. Glycogen phosphorylase (GLCP), EC 2.4.1.1
   Phosphate + Glycogen => D-Glucose 1-phosphate  (cytosol)
   Genes: sll0158 or sll1356 or slr1367

11. Glucosylglycerol-phosphate synthase (GGPS), EC 2.4.1.213
   Glycerol 3-phosphate + ADPglucose => ADP + H+ + 2-(beta-D-Glucosyl)-sn-glycerol 3-phosphate  (cytosol)
   Genes: sll1566

12. Glucosylglycerol 3-phosphatase (GGPP), EC 3.1.3.69
   H2O + 2-(beta-D-Glucosyl)-sn-glycerol 3-phosphate => Phosphate + 2-(beta-D-Glucosyl)-sn-glycerol  (cytosol)
   Genes: slr0746